Pathway: Ribosome - Colwellia sp. Arc7-D
KEGG pathway cola03010
Organism: Colwellia sp. Arc7-D (Prokaryotes > Bacteria > other Gammaproteobacteria > Colwellia)
Genes are placed on KEGG's reference pathway by orthology. The organism may not use every step.
Only part of this genome's gene assignments is listed here.
Class: Genetic Information Processing > Translation

Genes:
  rplK (DBO93_01035): large subunit ribosomal protein L11 [K02867]
  DBO93_16655: 50S ribosomal protein L15 [K02876]
  rplQ (DBO93_16620): large subunit ribosomal protein L17 [K02879]
  DBO93_16670: 50S ribosomal protein L18 [K02881]
  rplS (DBO93_15590): large subunit ribosomal protein L19 [K02884]
  rplU (DBO93_03220): large subunit ribosomal protein L21 [K02888]
  rpmA (DBO93_03225): large subunit ribosomal protein L27 [K02899]
  rpmG (DBO93_17695): large subunit ribosomal protein L33 [K02913]
  DBO93_18655: 50S ribosomal protein L34 [K02914]
  DBO93_16635: 30S ribosomal protein S11 [K02948]
  DBO93_15605: 30S ribosomal protein S16 [K02959]
  rpsQ (DBO93_16705): small subunit ribosomal protein S17 [K02961]
  rpsR (DBO93_16510): small subunit ribosomal protein S18 [K02963]
  rpsB (DBO93_07015): small subunit ribosomal protein S2 [K02967]
  DBO93_16665: 30S ribosomal protein S5 [K02988]
  DBO93_16680: 30S ribosomal protein S8 [K02994]
